Vitamin B2 metabolism in Lachnospiraceae bacterium 7 1 58FAA
Subsystem of AGORA2 Lachnospiraceae bacterium 7 1 58FAA, a genome-scale metabolic model of Lachnospiraceae bacterium 7 1 58FAA, version 2.01. It holds 4 reactions and 4 genes.
Reactions are grouped by the subsystem they have in other AGORA2 strains.

1. GTP diphosphokinase, EC 2.7.6.5
   ATP + GTP => AMP + Guanosine 3-diphosphate 5-triphosphate + H+  (cytoplasm)
   Genes: HMPREF0995_RS07805

2. 5-Nucleotidase (dTMP), EC 3.1.3.35, 3.1.3.5, 3.1.3.89
   H2O + NMN => phosphate + N-Ribosylnicotinamide  (cytoplasm)
   Genes: HMPREF0995_RS27940 or HMPREF0995_RS07635

3. Riboflavin Kinase, EC 2.7.1.26
   ATP + Riboflavin => ADP + FMN + H+  (cytoplasm)
   Genes: HMPREF0995_RS05380 and HMPREF0995_RS05380

4. FMN Adenylyltransferase, EC 2.7.7.2
   ATP + FMN + H+ => FAD + Diphosphate  (cytoplasm)
   Genes: HMPREF0995_RS05380 and HMPREF0995_RS05380

Genes: HMPREF0995_RS05380, HMPREF0995_RS07805, HMPREF0995_RS27940, HMPREF0995_RS07635